purine ribonucleosides degradation in Turicibacter sanguinis
Subsystem of Generated by homology with MetaCyc database (JunGeng/Microbiota-D3), a genome-scale metabolic model of Turicibacter sanguinis. It holds 4 reactions and 2 genes.

- inosine + phosphate ⇌ hypoxanthine + alpha-D-ribose-1-phosphate in the system. inosine phosphorylase (EC 2.4.2.1), encoded by WP_055242000.1. PMID 11337031.
- guanosine + phosphate ⇌ guanine + alpha-D-ribose-1-phosphate in the system. guanosine phosphorylase (EC 2.4.2.15, 2.4.2.1), encoded by WP_055242000.1.
- adenosine + phosphate ⇌ adenine + alpha-D-ribose-1-phosphate in the system. adenosine phosphorylase (EC 2.4.2.1), encoded by WP_055242000.1.
- alpha-D-ribose-1-phosphate ⇌ ribose-5-phosphate in the system. phosphodeoxyribomutase;alpha-D-ribose 1,5-phosphomutase (EC 5.4.2.7), encoded by WP_055275459.1.